# Terpenoid backbone biosynthesis - Streptococcus suis D9 (serotype 7)
KEGG pathway ssq00900
Organism: Streptococcus suis D9 (serotype 7) (Prokaryotes > Bacteria > Bacilli > Streptococcus)
Projected from a reference pathway through KEGG orthologs, so not all of it need apply to this organism.
Class: Metabolism > Metabolism of terpenoids and polyketides

Terpenoids, also known as isoprenoids, are a large class of natural products consisting of isoprene (C5) units. There are two biosynthetic pathways, the mevalonate pathway and the non-mevalonate pathway or the MEP/DOXP pathway, for the terpenoid building blocks: isopentenyl diphosphate (IPP) and dimethylallyl diphosphate (DMAPP). The action of prenyltransferases then generates higher-order building blocks: geranyl diphosphate (GPP), farsenyl diphosphate (FPP), and geranylgeranyl diphosphate (GGPP), which are the precursors of monoterpenoids (C10), sesquiterpenoids (C15), and diterpenoids (C20), respectively. Condensation of these building blocks gives rise to the precursors of sterols (C30) and carotenoids (C40). The MEP/DOXP pathway is absent in higher animals and fungi, but in green plants the MEP/DOXP and mevalonate pathways co-exist in separate cellular compartments. The MEP/DOXP pathway, operating in the plastids, is responsible for the formation of essential oil monoterpenes and linalyl acetate, some sesquiterpenes, diterpenes, and carotenoids and phytol. The mevalonate pathway, operating in the cytosol, gives rise to triterpenes, sterols, and most sesquiterpenes.

[C10-C20 isoprenoid biosynthesis, bacteria (module M00364, complete in this genome)]
1) Dimethylallyl diphosphate + Isopentenyl diphosphate => Geranyl diphosphate. Dimethylallyl diphosphate + Isopentenyl diphosphate <=> Diphosphate + Geranyl diphosphate (R01658, EC 2.5.1.1). Catalysed by geranylgeranyl diphosphate synthase, type II: fps (SSUD9_1662).
2) Geranyl diphosphate + Isopentenyl diphosphate => trans,trans-Farnesyl diphosphate. Geranyl diphosphate + Isopentenyl diphosphate <=> Diphosphate + trans,trans-Farnesyl diphosphate (R02003, EC 2.5.1.10). Catalysed by geranylgeranyl diphosphate synthase, type II: fps.
3) trans,trans-Farnesyl diphosphate + Isopentenyl diphosphate => Geranylgeranyl diphosphate. trans,trans-Farnesyl diphosphate + Isopentenyl diphosphate <=> Diphosphate + Geranylgeranyl diphosphate (R02061, EC 2.5.1.29). Catalysed by geranylgeranyl diphosphate synthase, type II: fps.

[C5 isoprenoid biosynthesis, mevalonate pathway (module M00095, partly present)]
1) Acetyl-CoA <=> Acetoacetyl-CoA. 2 Acetyl-CoA <=> CoA + Acetoacetyl-CoA (R00238, EC 2.3.1.9). Catalysed by acetyl-CoA C-acetyltransferase: atoB (SSUD9_1649).
2) Acetoacetyl-CoA + Acetyl-CoA => (S)-3-Hydroxy-3-methylglutaryl-CoA. (S)-3-Hydroxy-3-methylglutaryl-CoA + CoA <=> Acetyl-CoA + H2O + Acetoacetyl-CoA (R01978, EC 2.3.3.10). Catalysed by hydroxymethylglutaryl-CoA synthase: SSUD9_1650.
3) (S)-3-Hydroxy-3-methylglutaryl-CoA => (R)-Mevalonate. Reaction R02082. No gene is listed for this step.
4) (R)-Mevalonate => (R)-5-Phosphomevalonate. ATP + (R)-Mevalonate <=> ADP + (R)-5-Phosphomevalonate (R02245, EC 2.7.1.36). Catalysed by mevalonate kinase: SSUD9_0319.
5) (R)-5-Phosphomevalonate => (R)-5-Diphosphomevalonate. ATP + (R)-5-Phosphomevalonate <=> ADP + (R)-5-Diphosphomevalonate (R03245, EC 2.7.4.2). Catalysed by phosphomevalonate kinase: SSUD9_0321.
6) (R)-5-Diphosphomevalonate => Isopentenyl diphosphate. ATP + (R)-5-Diphosphomevalonate <=> ADP + Orthophosphate + Isopentenyl diphosphate + CO2 (R01121, EC 4.1.1.33). Catalysed by diphosphomevalonate decarboxylase: mvaD (SSUD9_0320).
7) Isopentenyl diphosphate <=> Dimethylallyl diphosphate (R01123, EC 5.3.3.2). Catalysed by isopentenyl-diphosphate Delta-isomerase: fni (SSUD9_0322).

[Further reactions]
  (S)-3-Hydroxy-3-methylglutaryl-CoA <=> (R)-Mevalonate. (R)-Mevalonate + CoA + 2 NAD+ <=> (S)-3-Hydroxy-3-methylglutaryl-CoA + 2 NADH + 2 H+ (R02081, EC 1.1.1.88). Catalysed by hydroxymethylglutaryl-CoA reductase: mvaA (SSUD9_1651).
  trans,trans-Farnesyl diphosphate => di-trans,poly-cis-Undecaprenyl diphosphate. trans,trans-Farnesyl diphosphate + 8 Isopentenyl diphosphate <=> di-trans,poly-cis-Undecaprenyl diphosphate + 8 Diphosphate (R06447, EC 2.5.1.31). Catalysed by undecaprenyl diphosphate synthase: SSUD9_1983.

[Compounds on the reference map, across all species]
Pyruvate; Acetyl-CoA; D-Glyceraldehyde 3-phosphate; Isopentenyl diphosphate; Dimethylallyl diphosphate; Acetoacetyl-CoA; Geranyl diphosphate; Geranylgeranyl diphosphate; (S)-3-Hydroxy-3-methylglutaryl-CoA; (R)-Mevalonate; trans,trans-Farnesyl diphosphate; (R)-5-Phosphomevalonate; (2E,6E)-Farnesol; (R)-5-Diphosphomevalonate; all-trans-Hexaprenyl diphosphate; cis-1,4-Polyisoprene; 2-trans,6-trans-Farnesal; all-trans-Nonaprenyl diphosphate; all-trans-Octaprenyl diphosphate; all-trans-Heptaprenyl diphosphate; all-trans-Pentaprenyl diphosphate; Protein C-terminal S-farnesyl-L-cysteine; di-trans,poly-cis-Undecaprenyl diphosphate; Protein C-terminal S-farnesyl-L-cysteine methyl ester; Phytyl diphosphate; ditrans,polycis-Polyprenyl diphosphate; Polyprenol; 2-C-Methyl-D-erythritol 4-phosphate; 4-(Cytidine 5'-diphospho)-2-C-methyl-D-erythritol; 2-Phospho-4-(cytidine 5'-diphospho)-2-C-methyl-D-erythritol; 1-Deoxy-D-xylulose 5-phosphate; 2-C-Methyl-D-erythritol 2,4-cyclodiphosphate; 1-Hydroxy-2-methyl-2-butenyl 4-diphosphate; Isoprene; 2-cis,6-trans-Farnesyl diphosphate; all-trans-Decaprenyl diphosphate; trans,octacis-Decaprenyl diphosphate; Farnesylcysteine; 2-cis,6-cis-Farnesyl diphosphate; tritrans,heptacis-Undecaprenyl diphosphate; trans,polycis-Polyprenyl diphosphate; S-Farnesyl protein; trans,trans-Farnesyl phosphate; Isopentenyl phosphate; (R)-Mevalonate 3-phosphate; (R)-Mevalonate 3,5-bisphosphate; trans-Anhydromevalonate 5-phosphate

[Modules complete in this genome]
  C10-C20 isoprenoid biosynthesis, bacteria (M00364)

[Related pathways]
  Glycolysis / Gluconeogenesis; Ubiquinone and other terpenoid-quinone biosynthesis; Cysteine and methionine metabolism
